One subsystem of AGORA2 Helicobacter pylori GAMchJs106B, a genome-scale metabolic model of Helicobacter pylori GAMchJs106B, version 2.01: 12 reactions and 11 genes.
Reactions are grouped by the subsystem they have in other AGORA2 strains.

1. 3,4-Dihydroxy-2-butanone-4-phosphate synthase, EC 4.1.99.12
   D-ribulose 5-phosphate(2-) => 3,4-dihydroxy-2-butanone 4-phosphate + Formate + H+  (cytoplasm)
   Genes: 1159059.3.848_6.peg

2. riboflavin synthase, EC 2.5.1.9
   4-(1-D-Ribitylamino)-5-aminouracil + 3,4-dihydroxy-2-butanone 4-phosphate => 6,7-Dimethyl-8-(1-D-ribityl)lumazine + 2 H2O + phosphate  (cytoplasm)
   Genes: 1159059.3.1060_8.peg

3. riboflavin synthase, EC 2.5.1.9
   2 6,7-Dimethyl-8-(1-D-ribityl)lumazine => 4-(1-D-Ribitylamino)-5-aminouracil + Riboflavin  (cytoplasm)
   Genes: 1159059.3.1044_10.peg

4. Riboflavin Kinase, EC 2.7.1.26
   ATP + Riboflavin => ADP + FMN + H+  (cytoplasm)
   Genes: 1159059.3.537_17_19.peg

5. FMN Adenylyltransferase, EC 2.7.7.2
   ATP + FMN + H+ => FAD + Diphosphate  (cytoplasm)
   Genes: 1159059.3.537_17_19.peg

6. diaminohydroxyphosphoribosylaminopryrimidine deaminase (25drapp), EC 3.5.4.26
   2,5-Diamino-6-(ribosylamino)-4-(3H)-pyrimidinone 5-phosphate + H2O + H+ => 5-Amino-6-(5-phosphoribosylamino)uracil + Ammonium  (cytoplasm)
   Genes: 1159059.3.736_2_5.peg

7. 5-amino-6-(5-phosphoribosylamino)uracil reductase, EC 1.1.1.193
   5-Amino-6-(5-phosphoribosylamino)uracil + H+ + NADPH => 5-Amino-6-(5-phosphoribitylamino)uracil + NADP+  (cytoplasm)
   Genes: 1159059.3.736_2_5.peg

8. Ferroxidase, EC 1.16.3.1
   4 Fe2+ + 4 H+ + O2 => 4 Fe3+ + 2 H2O  (cytoplasm)
   Genes: HMPREF1431_RS06380

9. GTP cyclohydrolase II, EC 3.5.4.25
   GTP + 3 H2O => 2,5-Diamino-6-hydroxy-4-(5-phosphoribosylamino)-pyrimidine + Formate + 2 H+ + Diphosphate  (cytoplasm)
   Genes: 1159059.3."848_6.peg or 1159059.3.851".peg

10. diaminohydroxyphosphoribosylaminopyrimidine deaminase, EC 3.5.4.26
   2,5-Diamino-6-hydroxy-4-(5-phosphoribosylamino)-pyrimidine + H2O + H+ => 5-Amino-6-(5-phosphoribosylamino)uracil + Ammonium  (cytoplasm)
   Genes: HMPREF1431_RS06805 and HMPREF1431_RS06805

11. GTP diphosphokinase, EC 2.7.6.5
   ATP + GTP => AMP + Guanosine 3-diphosphate 5-triphosphate + H+  (cytoplasm)
   Genes: HMPREF1431_RS07510

12. 5-Nucleotidase (dTMP), EC 3.1.3.35, 3.1.3.5, 3.1.3.89
   H2O + NMN => phosphate + N-Ribosylnicotinamide  (cytoplasm)
   Genes: WP_001972173.1

Genes: 1159059.3.736_2_5.peg, 1159059.3.848_6.peg, HMPREF1431_RS06805, HMPREF1431_RS06380, 1159059.3.537_17_19.peg, 1159059.3."848_6.peg, 1159059.3.851".peg, HMPREF1431_RS07510, WP_001972173.1, 1159059.3.1060_8.peg, 1159059.3.1044_10.peg

Subsystem: Vitamin B2 metabolism